Pathway: Pertussis - Burkholderia humptydooensis MSMB43
KEGG pathway bud05133
Organism: Burkholderia humptydooensis MSMB43 (Prokaryotes > Bacteria > Betaproteobacteria > Burkholderia)
Projected from a reference pathway through KEGG orthologs, so not all of it need apply to this organism.
Class: Human Diseases > Infectious disease: bacterial

[Genes]
* AQ610_11290: fimbrial assembly protein [K07347]
* AQ610_02165: channel protein TolC [K12340]
* AQ610_12435: channel protein TolC [K12340]
* AQ610_24360: hypothetical protein [K12340]
